SRR9274575.asm1 (Gibbons-Lab/2021_microbiome_course_data): Transport, Outer Membrane Porin
Organism: an organism or community that the file does not name
78 reactions and 1 gene.
The model file names no subsystems; reactions are grouped by the subsystem or pathway that their identifiers have in BiGG, VMH, KEGG or MetaCyc, so a group may be only a fragment of its pathway.

- 4-Aminobutanoate [extracellular space] <=> 4-Aminobutanoate [periplasm]. 4-aminobutyrate transport via diffusion (extracellular to periplasm), no gene assigned.
- N-Acetyl-D-glucosamine [extracellular space] <=> N-Acetyl-D-glucosamine [periplasm]. N-Acetyl-D-glucosamine transport via diffusion (extracellular to periplasm), no gene assigned.
- Adenine [extracellular space] <=> Adenine [periplasm]. Adenine transport via diffusion (extracellular to periplasm), no gene assigned.
- 2-Aminoethylphosphonate [extracellular space] <=> 2-Aminoethylphosphonate [periplasm]. AEP transport via diffusion extracellular to periplasm, no gene assigned.
- 2-Oxoglutarate [extracellular space] <=> 2-Oxoglutarate [periplasm]. Alpha-ketoglutarate transport via diffusion (extracellular to periplasm), no gene assigned.
- D-Alanyl-D-alanine [extracellular space] <=> D-Alanyl-D-alanine [periplasm]. D-alanyl-D-alanine (DalaDala) transport via diffusion (extracellular to periplasm), no gene assigned.
- L-Alanine [extracellular space] <=> L-Alanine [periplasm]. L-alanine transport via diffusion (extracellular to periplasm), no gene assigned.
- N-Acetyl-D-glucosamine(anhydrous)N-Acetylmuramic acid [extracellular space] <=> N-Acetyl-D-glucosamine(anhydrous)N-Acetylmuramic acid [periplasm]. GlcNAc-anhMurNAc transport via diffusion (extracellular to periplasm), no gene assigned.
- Arbutin [extracellular space] => Arbutin [periplasm]. Arbutin transport via diffusion (extracellular to periplasm), no gene assigned.
- L-Arabinose [extracellular space] <=> L-Arabinose [periplasm]. L-arabinose transport via diffusion (extracellular to periplasm), no gene assigned.
- L-Arginine [extracellular space] <=> L-Arginine [periplasm]. L-arginine transport via diffusion (extracellular to periplasm), no gene assigned.
- L-Asparagine [extracellular space] <=> L-Asparagine [periplasm]. L-asparagine transport via diffusion (extracellular to periplasm), no gene assigned.
- Arsenite [extracellular space] <=> Arsenite [periplasm]. Arsenite transport via diffusion (extracellular to periplasm), no gene assigned.
- Beta-Alanine [extracellular space] <=> Beta-Alanine [periplasm]. Beta-alanine transport via diffusion (extracellular to periplasm), no gene assigned.
- Calcium [extracellular space] <=> Calcium [periplasm]. Calcium (Ca+2) transport via diffusion (extracellular to periplasm) (EC 3.6.3.8), no gene assigned.
- Cadmium [extracellular space] <=> Cadmium [periplasm]. Cadmium (Cd+2) transport via diffusion (extracellular to periplasm), no gene assigned.
- N,N'-diacetylchitobiose [extracellular space] <=> N,N'-diacetylchitobiose [periplasm]. Chitobiose transport via diffusion (extracellular to periplasm), no gene assigned.
- Cellobiose [extracellular space] <=> Cellobiose [periplasm]. Cellobiose transport transport via diffusion extracellular to periplasm, no gene assigned.
- Chloride [extracellular space] <=> Chloride [periplasm]. Chloride (Cl-1) transport via diffusion (extracellular to periplasm), no gene assigned.
- Chloramphenicol [extracellular space] <=> Chloramphenicol [periplasm]. Chloramphenicol transport via diffusion (extracellular to periplasm), no gene assigned.
- CO2 [extracellular space] <=> CO2 [periplasm]. CO2 transport via diffusion (extracellular to periplasm), spontaneous (no gene).
- L-Carnitine [extracellular space] <=> L-Carnitine [periplasm]. L-carnitine transport via diffusion (extracellular to periplasm), no gene assigned.
- 1,5-Diaminopentane [extracellular space] <=> 1,5-Diaminopentane [periplasm]. 1,5-Diaminopentane transport via diffusion (extracellular to periplasm), no gene assigned.
- Decanoate (n-C10:0) [extracellular space] <=> Decanoate (n-C10:0) [periplasm]. Decanoate transport via diffusion (extracellular to periplasm), no gene assigned.
- D-Serine [extracellular space] <=> D-Serine [periplasm]. D-serine transport via diffusion (extracellular to periplasm), no gene assigned.
- Ethanolamine [extracellular space] <=> Ethanolamine [periplasm]. Ethanolamine transport via diffusion (extracellular), no gene assigned.
- Fe2+ [extracellular space] <=> Fe2+ [periplasm]. Iron (II) transport via diffusion (extracellular to periplasm), no gene assigned.
- Iron (Fe3+) [extracellular space] <=> Iron (Fe3+) [periplasm]. Iron (III) transport via diffusion (extracellular to periplasm), no gene assigned.
- Sn-Glycero-3-phosphocholine [extracellular space] <=> Sn-Glycero-3-phosphocholine [periplasm]. Glycero-3-phosphocholine transport via diffusion (extracellular to periplasm), no gene assigned.
- Sn-Glycero-3-phosphoethanolamine [extracellular space] <=> Sn-Glycero-3-phosphoethanolamine [periplasm]. Glycero-3-phosphoethanolamine transport via diffusion (extracellular to periplasm), no gene assigned.
- Sn-Glycero-3-phospho-1-inositol [extracellular space] <=> Sn-Glycero-3-phospho-1-inositol [periplasm]. Glycero-3-phospho-1-inositol transport via diffusion (extracellular to periplasm), no gene assigned.
- Glycerophosphoserine [extracellular space] <=> Glycerophosphoserine [periplasm]. Glycerophosphserine transport via diffusion (extracellular to periplasm), no gene assigned.
- D-Galactose [extracellular space] <=> D-Galactose [periplasm]. D-galactose transport via diffusion (extracellular to periplasm), no gene assigned.
- L-Glutamine [extracellular space] <=> L-Glutamine [periplasm]. L-glutamine transport via diffusion (extracellular to periplasm), no gene assigned.
- Glycine betaine [extracellular space] <=> Glycine betaine [periplasm]. Glycine betaine transport via diffusion (extracellular to periplasm), no gene assigned.
- H2O [extracellular space] <=> H2O [periplasm]. H2O transport via diffusion (extracellular to periplasm), spontaneous (no gene).
- L-Histidine [extracellular space] <=> L-Histidine [periplasm]. L-histidine transport via diffusion (extracellular to periplasm), no gene assigned.
- L-Homoserine [extracellular space] <=> L-Homoserine [periplasm]. L-homoserine transport via diffusion (extracellular to periplasm), no gene assigned.
- Hexanoate (n-C6:0) [extracellular space] <=> Hexanoate (n-C6:0) [periplasm]. Hexanoate transport via diffusion (extracellular to periplasm), no gene assigned.
- Isocitrate [extracellular space] <=> Isocitrate [periplasm]. Citrate transport via diffusion extracellular to periplasm, no gene assigned.
- L-alanine-L-glutamate [extracellular space] <=> L-alanine-L-glutamate [periplasm]. L-alanyl-L-glutamate transport via diffusion (extracellular to periplasm), no gene assigned.
- Lactose [extracellular space] <=> Lactose [periplasm]. Lactose transport via diffusion (extracellular to periplasm), no gene assigned.
- L-Lysine [extracellular space] <=> L-Lysine [periplasm]. L-lysine transport via diffusion (extracellular to periplasm), no gene assigned.
- D-Mannose [extracellular space] <=> D-Mannose [periplasm]. D-mannose transport via diffusion (extracellular to periplasm), no gene assigned.
- Methanol [extracellular space] <=> Methanol [periplasm]. Methanol transport via diffusion (extracellular to periplasm), spontaneous (no gene).
- D-Methionine [extracellular space] <=> D-Methionine [periplasm]. D-methionine transport via diffusion (extracellular to periplasm), no gene assigned.
- Magnesium [extracellular space] <=> Magnesium [periplasm]. Magnesium (Mg+2) transport via diffusion (extracellular to periplasm), no gene assigned.
- S-Methyl-L-methionine [extracellular space] <=> S-Methyl-L-methionine [periplasm]. S-methyl-L-methionine transport via diffusion (extracellular to periplasm), no gene assigned.
- Ammonium [extracellular space] <=> Ammonium [periplasm]. Ammonia transport via diffusion (extracellular to periplasm), spontaneous (no gene).
- Nickel [extracellular space] <=> Nickel [periplasm]. Nickel transport via diffusion (extracellular to periplasm), no gene assigned.
- Nitrite [extracellular space] <=> Nitrite [periplasm]. Nitrite transport via diffusion (extracellular to periplasm), no gene assigned.
- Nitrate [extracellular space] <=> Nitrate [periplasm]. Nitrate transport via diffusion (extracellular to periplasm), no gene assigned.
- O2 [extracellular space] <=> O2 [periplasm]. Oxygen transport via diffusion (extracellular to periplasm), spontaneous (no gene).
- Octanoate (n-C8:0) [extracellular space] <=> Octanoate (n-C8:0) [periplasm]. Octanoate transport via diffusion (extracellular to periplasm), no gene assigned.
- Ornithine [extracellular space] <=> Ornithine [periplasm]. Ornithine transport via diffusion (extracellular to periplasm), no gene assigned.
- Phenylacetaldehyde [extracellular space] <=> Phenylacetaldehyde [periplasm]. Phenethylacetaldehyde transport via diffusion (extracellular to periplasm), no gene assigned.
- Phenethylamine [extracellular space] <=> Phenethylamine [periplasm]. Phenethylamine transport via diffusion (extracellular to periplasm), no gene assigned.
- L-Phenylalanine [extracellular space] <=> L-Phenylalanine [periplasm]. L-phenylalanine transport via diffusion (extracellular to periplasm), no gene assigned.
- Propionate (n-C3:0) [extracellular space] <=> Propionate (n-C3:0) [periplasm]. Propionate transport via diffusion, no gene assigned.
- L-Proline [extracellular space] <=> L-Proline [periplasm]. L-proline transport via diffusion (extracellular to periplasm), no gene assigned.
- Putrescine [extracellular space] <=> Putrescine [periplasm]. Putrescine transport via diffusion (extracellular to periplasm), no gene assigned.
- Raffinose [extracellular space] <=> Raffinose [periplasm]. Raffinose transport transport via diffusion extracellular to periplasm, no gene assigned.
- D-Ribose [extracellular space] <=> D-Ribose [periplasm]. Ribose transport via diffusion (extracellular to periplasm), no gene assigned.
- Selenate [extracellular space] <=> Selenate [periplasm]. Selenate transport via diffusion (extracellular to periplasm), no gene assigned.
- L-Serine [extracellular space] <=> L-Serine [periplasm]. L-serine transport via diffusion (extracellular to periplasm), no gene assigned.
- Shikimate [extracellular space] <=> Shikimate [periplasm]. Shikimate transport via diffusion (extracellular to periplasm), no gene assigned.
- Selenite [extracellular space] <=> Selenite [periplasm]. Selenite transport via diffusion (extracellular to periplasm), no gene assigned.
- Sulfite [extracellular space] <=> Sulfite [periplasm]. Sulfite transport via diffusion (extracellular to periplasm), no gene assigned.
- Sulfate [extracellular space] <=> Sulfate [periplasm]. Sulfate transport via diffusion (extracellular to periplasm), no gene assigned.
- Sucrose [extracellular space] <=> Sucrose [periplasm]. Sucrose transport transport via diffusion (extracellular to periplasm), no gene assigned.
- Sucrose [periplasm] => Sucrose [cytosol]. Sucrose transport via permease, encoded by k141_14_62.
- Tetrathionate [extracellular space] <=> Tetrathionate [periplasm]. Tetrathionate transport via diffusion extracellular to periplasm, no gene assigned.
- Trehalose [extracellular space] <=> Trehalose [periplasm]. Trehalose transport via diffusion (extracellular to periplasm), no gene assigned.
- L-Tryptophan [extracellular space] <=> L-Tryptophan [periplasm]. L-tryptophan transport via diffusion (extracellular to periplasm), no gene assigned.
- L-Tyrosine [extracellular space] <=> L-Tyrosine [periplasm]. L-tyrosine transport via diffusion (extracellular to periplasm), no gene assigned.
- Urate [extracellular space] <=> Urate [periplasm]. Uric acid transport, no gene assigned.
- Uracil [extracellular space] <=> Uracil [periplasm]. Uracil transport via diffusion (extracellular to periplasm), no gene assigned.
- D-Xylose [extracellular space] <=> D-Xylose [periplasm]. D-xylose transport via diffusion (extracellular to periplasm), no gene assigned.